Leaf272 (apachecolab/GEM-Generation-Pipeline): Nucleotide interconversion
Organism: an organism or community that the file does not name
68 reactions and 62 genes.

1. Adenylate kinase, EC 2.7.4.3
   AMP + ATP <=> 2 ADP  (cytosol)
   Genes: WP_055966238.1

2. Adenylate cyclase, EC 4.6.1.1
   ATP => CAMP + Diphosphate  (cytosol)
   Genes: WP_055968350.1 or WP_055968930.1 or WP_056573488.1 or WP_056573491.1 or WP_056576292.1 or WP_056576792.1

3. 3',5'-cyclic-nucleotide phosphodiesterase, EC 3.1.4.17, 3.1.4.53
   CAMP + H_2O => AMP + H+  (cytosol)
   Genes: WP_056576679.1

4. Cytidylate kinase (CMP), EC 2.7.4.14, 2.7.4.25
   ATP + CMP <=> ADP + CDP  (cytosol)
   Genes: WP_055968417.1

5. Nucleoside-diphosphate kinase (ATP:CDP), EC 2.7.4.6
   ATP + CDP <=> ADP + CTP  (cytosol)
   Genes: WP_055965112.1

6. DCTP deaminase, EC 3.5.4.13
   CTP + H_2O + H+ => Ammonium + UTP  (cytosol)
   Genes: WP_235497392.1

7. CTP synthase  NH3, EC 6.3.4.2
   ATP + Ammonium + UTP => ADP + CTP + 2 H+ + Phosphate  (cytosol)
   Genes: WP_055968431.1

8. Ribonucleoside triphosphate reductase  CTP, EC 1.17.4.2
   CTP + Reduced thioredoxin => DCTP + H_2O + Oxidized thioredoxin  (cytosol)
   Genes: WP_056572863.1

9. DCTP deaminase, EC 3.5.4.13
   DCTP + H_2O + H+ => DUTP + Ammonium  (cytosol)
   Genes: WP_235497392.1

10. Nucleoside-diphosphate kinase (ATP:dUDP), EC 2.7.4.6
   ATP + DUDP <=> ADP + DUTP  (cytosol)
   Genes: WP_055965112.1

11. Nucleoside-diphosphate kinase (ATP:dCDP), EC 2.7.4.6
   ATP + DCDP <=> ADP + DCTP  (cytosol)
   Genes: WP_055965112.1

12. Adenine deaminase, EC 3.5.4.2
   Adenine + H_2O + H+ => Hypoxanthine + Ammonium  (cytosol)
   Genes: WP_056575125.1

13. Hypoxanthine dehydrogenase, EC 1.17.1.4
   H_2O + Hypoxanthine + NAD+ => H+ + NADH + Xanthine  (cytosol)
   Genes: WP_056556319.1 or WP_082480422.1

14. Purine-nucleoside phosphorylase (Xanthosine), EC 2.4.2.-, 2.4.2.1
   Phosphate + Xanthosine <=> Alpha-D-Ribose 1-phosphate + Xanthine  (cytosol)
   Genes: WP_056574570.1

15. Purine-nucleoside phosphorylase (Adenosine), EC 2.4.2.1
   Adenosine + Phosphate <=> Adenine + Alpha-D-Ribose 1-phosphate  (cytosol)
   Genes: WP_056574570.1

16. ADPribose diphosphatase, EC 3.6.1.13
   ADPribose + H_2O => AMP + 2 H+ + Alpha-D-Ribose 5-phosphate  (cytosol)
   Genes: WP_055968429.1 or WP_056573264.1 or WP_056576731.1

17. 3',5'-bisphosphate nucleotidase, EC 3.1.3.7, 3.1.3.97
   H_2O + Adenosine 3',5'-bisphosphate => AMP + Phosphate  (cytosol)

18. Deoxyadenosine deaminase, EC 3.5.4.4
   Deoxyadenosine + H_2O + H+ => Deoxyinosine + Ammonium  (cytosol)
   Genes: WP_056575125.1 or WP_082480234.1

19. Guanosine 3'-diphosphate 5'-triphosphate 3'-diphosphatase, EC 3.1.7.2
   Guanosine 3'-diphosphate 5'-triphosphate + H_2O => GTP + Diphosphate  (cytosol)
   Genes: WP_056575549.1

20. GMP synthase, EC 6.3.5.2
   ATP + L-Glutamine + H_2O + Xanthosine 5'-phosphate => AMP + L-Glutamate + GMP + 2 H+ + Diphosphate  (cytosol)
   Genes: WP_056556165.1 or WP_056577020.1

21. Guanylate kinase (GMP:ATP), EC 2.7.4.8
   ATP + GMP <=> ADP + GDP  (cytosol)
   Genes: WP_082480845.1

22. 5'-nucleotidase (GMP), EC 3.1.3.5
   GMP + H_2O => Guanosine + Phosphate  (cytosol)
   Genes: WP_055969122.1 or WP_056574579.1

23. Guanosine kinase, EC 2.7.1.73
   ATP + Guanosine => ADP + GMP + H+  (cytosol)

24. GTP diphosphohydrolase, EC 3.6.1.5
   GTP + 2 H_2O => GMP + 2 H+ + 2 Phosphate  (cytosol)
   Genes: WP_055970591.1

25. IMP dehydrogenase, EC 1.1.1.205
   H_2O + IMP + NAD+ => H+ + NADH + Xanthosine 5'-phosphate  (cytosol)
   Genes: WP_055964893.1 or WP_055965307.1 or WP_055966179.1 or WP_056553851.1 or (WP_055966179.1 and WP_056556185.1 and WP_235497330.1)

26. 5'-nucleotidase (XMP), EC 3.1.3.5
   H_2O + Xanthosine 5'-phosphate => Phosphate + Xanthosine  (cytosol)
   Genes: WP_056574579.1

27. 5'-nucleotidase (dIMP)
   DIMP C10H12N4O7P + H_2O => Deoxyinosine + Phosphate  (cytosol)

28. 5'-nucleotidase (dAMP), EC 3.1.3.5, 3.1.3.89
   DAMP + H_2O => Deoxyadenosine + Phosphate  (cytosol)
   Genes: WP_056574579.1

29. 5'-nucleotidase (AMP), EC 3.1.3.5
   AMP + H_2O => Adenosine + Phosphate  (cytosol)
   Genes: WP_055969122.1 or WP_056574579.1

30. Adenosine kinase, EC 2.7.1.20, 2.7.1.74
   Adenosine + ATP => ADP + AMP + H+  (cytosol)
   Genes: WP_055965681.1

31. 5'-nucleotidase (dGMP), EC 3.1.3.5, 3.1.3.89
   DGMP + H_2O => Deoxyguanosine + Phosphate  (cytosol)
   Genes: WP_056574579.1

32. ATP deoxyguanosine 5'-phosphotransferase
   ATP + Deoxyguanosine => ADP + DGMP + H+  (cytosol)

33. Deoxyguanylate kinase (dGMP:ATP), EC 2.7.4.12, 2.7.4.13, 2.7.4.8
   ATP + DGMP <=> ADP + DGDP  (cytosol)
   Genes: WP_082480845.1

34. Nucleoside-diphosphate kinase (ATP:dGDP), EC 2.7.4.6
   ATP + DGDP <=> ADP + DGTP  (cytosol)
   Genes: WP_055965112.1

35. Nucleoside triphosphate tripolyhydrolase, EC 3.1.5.1
   DGTP + H_2O => Deoxyguanosine + Inorganic triphosphate  (cytosol)
   Genes: WP_056576170.1

36. Adenylate kinase (Inorganic triphosphate), EC 2.7.4.3
   AMP + Inorganic triphosphate <=> ADP + Diphosphate  (cytosol)
   Genes: WP_055966238.1

37. Nucleoside-triphosphatase (GTP), EC 3.6.1.15, 3.6.1.5, 3.6.5.1, 3.6.5.2, 3.6.5.3, 3.6.5.4, 3.6.5.5, 3.6.5.6
   GTP + H_2O => GDP + H+ + Phosphate  (cytosol)
   Genes: WP_055964527.1 or WP_055965599.1 or WP_055967420.1 or WP_055967586.1 or WP_056577150.1 or (WP_055964264.1 and WP_055965263.1 and WP_055965599.1)

38. Nucleoside triphosphate pyrophosphorylase (ditp), EC 3.6.1.-, 3.6.1.66
   DITP(4-) + H_2O => DIMP C10H12N4O7P + H+ + Diphosphate  (cytosol)
   Genes: WP_056574277.1 or WP_056575549.1

39. Nucleoside triphosphate pyrophosphorylase (xtp), EC 3.6.1.-, 3.6.1.66
   H_2O + XTP => H+ + Diphosphate + Xanthosine 5'-phosphate  (cytosol)
   Genes: WP_056574277.1

40. Nucleoside triphosphate pyrophosphorylase (dttp), EC 3.6.1.19, 3.6.1.9
   DTTP + H_2O => DTMP + H+ + Diphosphate  (cytosol)
   Genes: WP_056552414.1 or WP_056573264.1 or WP_056575549.1 or WP_056577042.1

41. DTMP kinase, EC 2.7.4.12, 2.7.4.13, 2.7.4.9
   ATP + DTMP <=> ADP + DTDP  (cytosol)
   Genes: WP_056572996.1

42. Nucleoside-diphosphate kinase (ATP:dTDP), EC 2.7.4.6
   ATP + DTDP <=> ADP + DTTP  (cytosol)
   Genes: WP_055965112.1

43. Nucleoside triphosphate pyrophosphorylase (itp), EC 3.6.1.-, 3.6.1.8, 3.6.1.9
   H_2O + ITP => H+ + IMP + Diphosphate  (cytosol)
   Genes: WP_056574277.1 or WP_056575549.1

44. Adenylosuccinate synthase, EC 6.3.4.4
   L-Aspartate + GTP + IMP => N6-(1,2-Dicarboxyethyl)-AMP + GDP + 2 H+ + Phosphate  (cytosol)
   Genes: WP_056552695.1

45. 3',5'-cyclic-nucleotide phosphodiesterase, EC 3.1.4.17, 3.1.4.35
   3',5'-Cyclic GMP + H_2O => GMP + H+  (cytosol)
   Genes: WP_056576679.1 or WP_056576954.1

46. Guanosine-3',5'-bis(diphosphate) 3'-diphosphatase, EC 3.1.7.2
   H_2O + Guanosine 3',5'-bis(diphosphate) => GDP + Diphosphate  (cytosol)
   Genes: WP_056575549.1

47. Thioredoxin reductase (NADPH), EC 1.6.4.5, 1.8.1.9
   H+ + NADPH + Oxidized thioredoxin => NADP+ + Reduced thioredoxin  (cytosol)
   Genes: WP_056572863.1 or WP_056572898.1 or WP_056575147.1 or WP_056577090.1 or WP_082480454.1 or WP_162237305.1

48. Ribonucleoside-diphosphate reductase (ADP), EC 1.17.4.1
   ADP + Reduced thioredoxin => DADP + H_2O + Oxidized thioredoxin  (cytosol)
   Genes: WP_056572863.1 or WP_056572898.1 or WP_056577027.1 or WP_056577090.1 or WP_082480454.1

49. Nucleoside-diphosphate kinase (ATP:dADP), EC 2.7.4.6
   ATP + DADP <=> ADP + DATP  (cytosol)
   Genes: WP_055965112.1

50. Ribonucleoside-diphosphate reductase (GDP), EC 1.17.4.1
   GDP + Reduced thioredoxin => DGDP + H_2O + Oxidized thioredoxin  (cytosol)
   Genes: WP_056572863.1 or WP_056572898.1 or WP_056577027.1 or WP_056577090.1 or WP_082480454.1

51. Ribonucleoside-diphosphate reductase (CDP), EC 1.17.4.1
   CDP + Reduced thioredoxin => DCDP + H_2O + Oxidized thioredoxin  (cytosol)
   Genes: WP_056572863.1 or WP_056572898.1 or WP_056577027.1 or WP_056577090.1 or WP_082480454.1

52. Cytidylate kinase (dCMP), EC 2.7.4.13, 2.7.4.14, 2.7.4.25
   ATP + DCMP <=> ADP + DCDP  (cytosol)
   Genes: WP_055968417.1

53. Ribonucleoside-diphosphate reductase (UDP), EC 1.17.4.1
   Reduced thioredoxin + UDP => DUDP + H_2O + Oxidized thioredoxin  (cytosol)
   Genes: WP_056572863.1 or WP_056572898.1 or WP_056577027.1 or WP_056577090.1 or WP_082480454.1

54. Uridylate kinase (dUMP), EC 2.7.4.13, 2.7.4.4, 2.7.4.9
   ATP + DUMP <=> ADP + DUDP  (cytosol)

55. Ribonucleoside triphosphate reductase  ATP, EC 1.17.4.2
   ATP + Reduced thioredoxin => DATP + H_2O + Oxidized thioredoxin  (cytosol)
   Genes: WP_056572863.1

56. Ribonucleoside triphosphate reductase  GTP, EC 1.17.4.2
   GTP + Reduced thioredoxin => DGTP + H_2O + Oxidized thioredoxin  (cytosol)
   Genes: WP_056572863.1

57. Ribonucleoside triphosphate reductase  UTP, EC 1.17.4.2
   Reduced thioredoxin + UTP => DUTP + H_2O + Oxidized thioredoxin  (cytosol)
   Genes: WP_056572863.1

58. Nucleoside-diphosphate kinase (ATP:UDP), EC 2.7.4.6
   ATP + UDP <=> ADP + UTP  (cytosol)
   Genes: WP_055965112.1

59. Deoxyuridine kinase (ATP:Deoxyuridine), EC 2.7.1.145, 2.7.1.21
   ATP + Deoxyuridine => ADP + DUMP + H+  (cytosol)
   Genes: WP_055967848.1

60. Thymidylate synthase, EC 2.1.1.45
   DUMP + 5,10-Methylenetetrahydrofolate => 7,8-Dihydrofolate + DTMP  (cytosol)
   Genes: WP_055967469.1

61. Guanylate cyclase, EC 4.6.1.1, 4.6.1.2
   GTP => 3',5'-Cyclic GMP + Diphosphate  (cytosol)
   Genes: WP_055968350.1 or WP_056576292.1 or WP_162237320.1

62. Nucleoside-diphosphate kinase (ATP:GDP), EC 2.7.4.6
   ATP + GDP <=> ADP + GTP  (cytosol)
   Genes: WP_055965112.1

63. Nucleoside diphosphate kinase  ATPIDP, EC 2.7.4.6
   ATP + IDP <=> ADP + ITP  (cytosol)
   Genes: WP_055965112.1

64. 5'-nucleotidase (UMP), EC 3.1.3.5
   H_2O + UMP => Phosphate + Uridine  (periplasm)
   Genes: WP_056574579.1

65. Sulfate adenylyltransferase, EC 2.7.7.4
   ATP + H+ + Sulfate => Adenosine 5'-phosphosulfate + Diphosphate  (cytosol)
   Genes: WP_056573110.1 or (WP_055968323.1 and WP_056573172.1)

66. Adenylyl-sulfate kinase, EC 2.7.1.25
   Adenosine 5'-phosphosulfate + ATP => ADP + H+ + 3'-Phosphoadenylyl sulfate  (cytosol)
   Genes: WP_055968323.1 or WP_056573110.1

67. Thymidine kinase (ATP:thymidine), EC 2.7.1.145, 2.7.1.21
   ATP + Thymidine => ADP + DTMP + H+  (cytosol)
   Genes: WP_055967848.1

68. UMP kinase, EC 2.7.4.14, 2.7.4.22, 2.7.4.4
   ATP + UMP <=> ADP + UDP  (cytosol)
   Genes: WP_055968417.1 and WP_200914549.1

Genes: WP_056575125.1, WP_055966238.1, WP_055968350.1, WP_055968930.1, WP_056573488.1, WP_056573491.1, WP_056576292.1, WP_056576792.1, WP_055965681.1, WP_055968429.1, WP_056573264.1, WP_056576731.1, WP_055968323.1, WP_056573110.1, WP_056552695.1, WP_055968431.1, WP_055968417.1, WP_082480234.1, WP_235497392.1, WP_082480845.1, WP_056572996.1, WP_055967848.1, WP_056575549.1, WP_056556165.1, WP_056577020.1, WP_055970591.1, WP_162237320.1, WP_056556319.1, WP_082480422.1, WP_055964893.1, WP_055965307.1, WP_055966179.1, WP_056553851.1, WP_056556185.1, WP_235497330.1, WP_055965112.1, WP_056574579.1, WP_055969122.1, WP_055964527.1, WP_055965599.1, WP_055967420.1, WP_055967586.1, WP_056577150.1, WP_055964264.1, WP_055965263.1, WP_056574277.1, WP_056552414.1, WP_056577042.1, WP_056576170.1, WP_056576679.1, WP_056576954.1, WP_056574570.1, WP_056572863.1, WP_056572898.1, WP_056577027.1, WP_056577090.1, WP_082480454.1, WP_056573172.1, WP_055967469.1, WP_056575147.1, WP_162237305.1, WP_200914549.1